Gut microbiome atlas model msp_0714c, a genome-scale metabolic model of Selenomonas bovis (metagenomic species pangenome msp_0714c): subsystems with one or two reactions
The model file names no subsystems; reactions are grouped by the subsystem or pathway that their identifiers have in BiGG, VMH, KEGG or MetaCyc, so a group may be only a fragment of its pathway.

(aminomethyl)phosphonate degradation
1. Pyrophosphate phosphohydrolase, EC 3.6.1.1
   H2O + PPi → 2 Phosphate + 2 H+  (cytosol)

pyruvate fermentation to acetate and lactate I
1. pyruvate:NAD+ 2-oxidoreductase (CoA-acetylating), EC 1.2.4.1, 1.8.1.4, 2.3.1.12, 1.2.1.51
   NAD + CoA + Pyruvate → NADH + CO2 + Acetyl-CoA  (cytosol)

superoxide radicals degradation
1. Superoxide:superoxide oxidoreductase, EC 1.15.1.1
   2 O2- → O2 + H2O2  (cytosol)

superpathway of chorismate metabolism
1. GTP 7,8-8,9-dihydrolase, EC 3.5.4.16
   H2O + GTP → Formate + H+ + 7,8-Dihydroneopterin 3'-triphosphate  (cytosol)

Sulfur metabolism
1. 3'-Phospho-5'-adenylyl sulfate 3'(2')-phosphohydrolase, EC 3.1.3.7
   H2O + 3-phosphoadenylylsulfate → Phosphate + H+ + APS  (cytosol)

S-methyl-5-thio-alpha-D-ribose 1-phosphate degradation II
1. O-Acetyl-L-homoserine acetate-lyase (adding methanethiol), EC 2.5.1.49, 4.2.99.10
   MTTL + O-Acetyl-L-homoserine → Acetate + L-Methionine + H+  (cytosol)

glycerol degradation V
1. Phosphoenolpyruvate:glycerone phosphotransferase, EC 2.7.1.121
   Phosphoenolpyruvate + Glycerone → Pyruvate + Glycerone-phosphate  (cytosol)

Carbon fixation in photosynthetic organisms
1. D-Fructose 6-phosphate:D-glyceraldehyde-3-phosphate glycolaldehyde, EC 2.2.1.1
   D-fructose-6-phosphate + Glyceraldehyde3-phosphate ⇌ D-Xylulose5-phosphate + D-Erythrose4-phosphate  (cytosol)
2. Sedoheptulose 1,7-bisphosphate D-glyceraldehyde-3-phosphate-lyase, EC 4.1.2.13
   Sedoheptulose 1,7-bisphosphate ⇌ Glycerone-phosphate + D-Erythrose4-phosphate  (cytosol)

Aminobenzoate degradation
1. 4-Hydroxybenzoate carboxy-lyase, EC 4.1.1.61
   H+ + 4-Hydroxybenzoate → CO2 + Phenol  (cytosol)
2. Benzoyl phosphate phosphohydrolase, EC 3.6.1.7
   H2O + Benzoyl phosphate → Phosphate + 2 H+ + Benzoate  (cytosol)

Fatty acid elongation
1. Palmitoyl-CoA hydrolase, EC 3.1.2.2, 3.1.2.22
   H2O + Palmitoyl-CoA → CoA + H+ + Palmitate  (cytosol)

Synthesis and degradation of ketone bodies
1. (S)-3-Hydroxy-3-methylglutaryl-CoA acetoacetate-lyase, EC 4.1.3.4
   HMG-CoA ⇌ Acetyl-CoA + Acetoacetate  (cytosol)

Steroid degradation
1. Cholesterol:oxygen oxidoreductase, EC 1.1.3.6
   O2 + Cholesterol → H2O2 + Cholestenone  (cytosol)

superpathway of (Kdo)2-lipid A biosynthesis
1. D-Arabinose-5-phosphate ketol-isomerase, EC 5.3.1.13
   D-Arabinose5-phosphate ⇌ D-Ribulose5-phosphate  (cytosol)

succinoglycan biosynthesis
1. UDP galactose:undecaprenyl-phosphate galactose phosphotransferase, EC 2.7.8.6
   UDP-galactose + Undecaprenylphosphate ⇌ UMP + alpha-D-Galactosyl-diphosphoundecaprenol  (cytosol)

L-idonate degradation
1. D-Gluconate:NAD+ 5-oxidoreductase, EC 1.1.1.69
   NADH + H+ + 5-Dehydrogluconate → NAD + GLCN  (cytosol)
2. D-Gluconate:NADP+ 5-oxidoreductase, EC 1.1.1.69
   NADPH + H+ + 5-Dehydrogluconate → NADP + GLCN  (cytosol)

sedoheptulose bisphosphate bypass
1. ATP:Sedoheptulose 7-phosphate 1-phosphotransferase, EC 2.7.1.11
   ATP + Sedoheptulose7-phosphate → ADP + Sedoheptulose 1,7-bisphosphate  (cytosol)

L-lysine biosynthesis I
1. L-Aspartate-4-semialdehyde hydro-lyase (adding pyruvate and, EC 4.2.1.52
   Pyruvate + L-Aspartate4-semialdehyde → 2 H2O + H+ + Dihydrodipicolinate  (cytosol)

C5-Branched dibasic acid metabolism
1. Itaconate:CoA ligase (ADP-forming), EC 6.2.1.5
   ATP + CoA + Itaconate ⇌ ADP + Phosphate + Itaconyl-CoA  (cytosol)

Cyanoamino acid metabolism
1. amygdalin beta-glucosidase, EC 3.2.1.117
   H2O + (R)-Amygdalin → D-Glucose + (R)-Prunasin  (cytosol)
2. (R)-Prunasin beta-D-glucohydrolase, EC 3.2.1.118
   H2O + (R)-Prunasin → D-Glucose + Mandelonitrile  (cytosol)

Tyrosine metabolism
1. 4-Hydroxyphenylacetate:CoA ligase (AMP-forming), EC 6.2.1.30, 6.2.1.-
   ATP + CoA + H+ + 4-Hydroxyphenylacetate → PPi + AMP + 4-Hydroxyphenylacetyl-CoA  (cytosol)
2. 3,4-Dihydroxyphenylethyleneglycol:NAD+ oxidoreductase, EC 1.1.1.1
   NADH + H+ + 3,4-Dihydroxymandelaldehyde → NAD + 3,4-Dihydroxyphenylethyleneglycol  (cytosol)

Polyketide sugar unit biosynthesis
1. dTDP-4-amino-4,6-dideoxy-D-glucose:2-oxoglutarate aminotransferase, EC 2.6.1.33
   2-Oxoglutarate + dTDP-4-amino-4,6-dideoxy-D-glucose → L-Glutamate + dTDP-4-oxo-6-deoxy-D-glucose  (cytosol)

methylglyoxal degradation VI
1. (R)-Propane-1,2-diol:NAD+ oxidoreductase, EC 1.1.1.77
   NADH + H+ + D-Lactaldehyde → NAD + (R)-1,2-Propanediol  (cytosol)

Tryptophan metabolism
1. Indole-3-acetamide amidohydrolase, EC 3.5.1.4
   H2O + Indole-3-acetamide → NH3 + Indoleacetate  (cytosol)

Biotin metabolism
1. 7,8-Diaminononanoate:carbon-dioxide cyclo-ligase, EC 6.3.3.3
   ATP + CO2 + 7-8-Diaminononanoate → ADP + Phosphate + 3 H+ + Dethiobiotin  (cytosol)
2. S-Adenosyl-L-methionine:8-amino-7-oxononanoate aminotransferase, EC 2.6.1.62
   7-8-Diaminononanoate + S-Adenosyl-4-methylthio-2-oxobutanoate → S-Adenosyl-L-methionine + 8-Amino-7-oxononanoate  (cytosol)

Lysine degradation
1. 5,10-Methylenetetrahydrofolate:glycine hydroxymethyltransferase, EC 2.1.2.1, 4.1.2.-
   Glycine + 4-Trimethylammoniobutanal ⇌ 3-Hydroxy-N6,N6,N6-trimethyl-L-lysine  (cytosol)

superpathway of seleno-compound metabolism
1. O3-Acetyl-L-serine acetate-lyase (adding hydrogen sulfide), EC 2.5.1.47
   O-Acetyl-L-serine + Selenide ⇌ Acetate + H+ + Selenocysteine  (cytosol)

D-Arginine and D-ornithine metabolism
1. D-threo-2,4-diaminopentanoate:NADP+ oxidoreductase(phosphorylating), EC 1.2.1.12, 1.4.1.12
   H2O + NADP + 2,4-Diaminopentanoate ⇌ NADPH + NH3 + H+ + 2-Amino-4-oxopentanoate  (cytosol)

enterobacterial common antigen biosynthesis
1. dTDP-4-amino-4,6-dideoxy-D-galactose:2-oxoglutarate aminotransferase, EC 2.6.1.59, 2.6.1.33
   2-Oxoglutarate + dTDP-4-amino-4,6-dideoxy-D-galactose → L-Glutamate + dTDP-4-oxo-6-deoxy-D-glucose  (cytosol)

lactose degradation II
1. 3-Ketolactose galactohydrolase, EC 3.2.1.23
   H2O + 3-Ketolactose → beta-D-Glucose + 3-Keto-beta-D-galactose  (cytosol)

poly(ribitol phosphate) wall teichoic acid biosynthesis I (B. subtilis)
1. UDP-N-acetyl-D-mannosamine:N-acetyl-beta-D-, EC 2.4.1.187
   UDP-N-acetyl-D-mannosamine + Undecaprenyl diphospho N-acetyl-glucosamine ⇌ UDP + N-Acetyl-beta-D-mannosaminyl-1,4-N-acetyl-D- glucosaminyldiphosphoundecaprenol  (cytosol)

Biosynthesis of ansamycins
1. sedoheptulose-7-phosphate:D-glyceraldehyde-3-phosphate, EC 2.2.1.1
   ribose-5-phosphate + Aminofructose 6-phosphate → Sedoheptulose7-phosphate + Iminoerythrose 4-phosphate  (cytosol)

Bisphenol degradation
1. aryl-ester hydrolase, EC 3.1.1.2
   Acetate + Quinol → H2O + 4-Hydroxyphenylacetate  (cytosol)

Naphthalene degradation
1. alcohol:NAD+ oxidoreductase, EC 1.1.1.1
   NADH + H+ + 1-Naphthaldehyde → NAD + 1-Naphthalenemethanol  (cytosol)
2. alcohol:NAD+ oxidoreductase, EC 1.1.1.1
   NADH + H+ + 2-Naphthaldehyde → NAD + (2-Naphthyl)methanol  (cytosol)

Metabolism of xenobiotics by cytochrome P450
1. 1,2-Dihydronaphthalene-1,2-diol dehydrogenase, EC 1.3.1.20
   NADP + 1,2-Dihydronaphthalene-1,2-diol → NADPH + H+ + 1,2-Naphthalenediol  (cytosol)

long-chain fatty acid activation
1. fatty-acid--CoA ligase (tetradecanoate), EC 6.2.1.3
   ATP + CoA + H+ + Myristic acid → PPi + AMP + Myristoyl-CoA  (cytosol)

Fatty Acid Degradation
1. primary_alcohol:NAD+ oxidoreductase, EC 1.1.1.1, 1.1.1.71
   NADH + H+ + RCHO → NAD + 1-Alcohol  (cytosol)
2. Rubredoxin:NAD+ oxidoreductase, EC 1.18.1.1, 1.18.1.4
   NAD + Reduced rubredoxin ⇌ NADH + H+ + Oxidized rubredoxin  (cytosol)

N-Glycan biosynthesis
1. GDPmannose:dolichyl-phosphate O-beta-D-mannosyltransferase, EC 2.4.1.83
   GDP-mannose + Dolichyl phosphate ⇌ GDP + Dolichyl phosphate D-mannose  (cytosol)

Glycosphingolipid biosynthesis - ganglio series
1. N-Acetyl-D-galactosaminyl-(N-acetylneuraminyl)-D-galactosyl-D-, EC 3.2.1.52
   H2O + GM2 → N-Acetyl-D-chondrosamine + GM3  (cytosol)

UREA CYCLE
1. rxn07456, EC 6.3.5.5
   2 ATP + NH3 + H2CO3 → 2 ADP + Phosphate + H+ + Carbamoylphosphate  (cytosol)

vancomycin resistance I
1. D-Ala-D-Ala dipeptidase, EC 3.4.13.22, 3.4.17.14
   H2O + Ala-Ala ⇌ 2 D-Alanine  (cytosol)

superpathway of cytosolic glycolysis (plants), pyruvate dehydrogenase and TCA cycle
1. 2-Oxogluterate dehydrogenase, EC 1.2.4.2, 1.8.1.4, 2.3.1.61
   NAD + CoA + 2-Oxoglutarate → NADH + CO2 + Succinyl-CoA  (cytosol)

superpathway of fatty acid biosynthesis II (plant)
1. enoyl-[acyl-carrier-protein] reductase (NADH) (n-C16:0), EC 1.3.1.9
   NADH + H+ + (2E)-Hexadecenoyl-[acp] → NAD + Palmitoyl-ACP  (cytosol)
2. fatty-acyl-ACP hydrolase, EC 3.1.2.14
   H2O + Palmitoyl-ACP → H+ + Palmitate + ACP  (cytosol)

superpathway of branched chain amino acid biosynthesis
1. ketol-acid reductoisomerase (2-Acetolactate), EC 1.1.1.86
   NADPH + H+ + 2-Aceto-2-hydroxybutanoate → NADP + 2,3-Dihydroxy-3-methylvalerate  (cytosol)

pyruvate fermentation to propanoate I
1. Propanoyl-CoA: succinate CoA-transferase, EC 2.8.3.-
   Succinate + Propionyl-CoA ⇌ Succinyl-CoA + Propionate  (cytosol)

spermine and spermidine degradation I
1. Spermidine acetyltransferase, EC 2.3.1.57
   Acetyl-CoA + Spermidine → CoA + H+ + N1-Acetylspermidine  (cytosol)

superpathway of phospholipid biosynthesis I (bacteria)
1. stearoyl-glycerol-3-phosphate O-acyltransferase, EC 2.3.1.15
   Glycerol-3-phosphate + strcoa → CoA + 1-octadecanoyl-sn-glycerol 3-phosphate  (cytosol)

Primary bile acid biosynthesis
1. 3alpha,7alpha-dihydroxy-5beta-cholestanate,NADPH:oxygenoxidoreductase (26-hydroxylating), EC 1.14.13.15
   NADPH + O2 + H+ + 3alpha,7alpha-Dihydroxy-5beta-cholestan-26-al ⇌ H2O + NADP + 3alpha,7alpha-Dihydroxy-5beta-cholestanate  (cytosol)

ATP biosynthesis
1. ATP synthase (four protons for one ATP) (periplasm), EC 3.6.3.14, 7.1.2.2
   ADP [cytosol] + Phosphate [cytosol] + 4 H+ [extracellularC] → H2O [cytosol] + ATP [cytosol] + 3 H+ [cytosol]

L-leucine degradation I
1. 4-Methyl-2-oxopentanoate:NAD+ oxidoreductase, EC 1.2.1.25
   ADP + Phosphate + Isovaleryl-CoA → ATP + CoA + Isovaleric acid  (cytosol)